lipid remodeling, cold stress in an organism or community that the file does not name (part 3 of 3)
Subsystem of Model Exported from COBRA Toolbox (emilpaulitz/PCM), a genome-scale metabolic model of an organism or community that the file does not name. It holds 306 reactions and 2 genes.

207. phytyl ester synthase (PES_pg67_EXP_1), EC 2.3.1.-
   [FA0705] CoA 16:3(7Z,10Z,13Z) [(7Z,10Z,13Z)-Hexadecatrienoyl-CoA] [chloroplastMembrane] + [GL0201] DG(18:1(9Z)/16:2(7Z,10Z)), prokaryotic [chloroplastMembrane] + 0.459245 prot_G00085 [chloroplast] -> Coenzyme A [chloroplast] + [GL0301] TG(16:2(7Z,10Z)_16:3(7Z,10Z,13Z)_18:1(9Z)) [plastoglobuli]
   Genes: ATTanz_1_1G50630

208. phytyl ester synthase (PES_pg67_EXP_2), EC 2.3.1.-
   [FA0705] CoA 16:3(7Z,10Z,13Z) [(7Z,10Z,13Z)-Hexadecatrienoyl-CoA] [chloroplastMembrane] + [GL0201] DG(18:1(9Z)/16:2(7Z,10Z)), prokaryotic [chloroplastMembrane] + 0.478157 prot_G00734 [chloroplast] -> Coenzyme A [chloroplast] + [GL0301] TG(16:2(7Z,10Z)_16:3(7Z,10Z,13Z)_18:1(9Z)) [plastoglobuli]
   Genes: ATTanz_1_3G35830

209. phytyl ester synthase (PES_pg68_EXP_1), EC 2.3.1.-
   [FA0705] CoA 16:3(7Z,10Z,13Z) [(7Z,10Z,13Z)-Hexadecatrienoyl-CoA] [chloroplastMembrane] + [GL0201] DG(18:2(9Z,12Z)/16:1(7Z)), prokaryotic [chloroplastMembrane] + 0.459245 prot_G00085 [chloroplast] -> Coenzyme A [chloroplast] + [GL0301] TG(16:1(7Z)_16:3(7Z,10Z,13Z)_18:2(9Z,12Z)) [plastoglobuli]
   Genes: ATTanz_1_1G50630

210. phytyl ester synthase (PES_pg68_EXP_2), EC 2.3.1.-
   [FA0705] CoA 16:3(7Z,10Z,13Z) [(7Z,10Z,13Z)-Hexadecatrienoyl-CoA] [chloroplastMembrane] + [GL0201] DG(18:2(9Z,12Z)/16:1(7Z)), prokaryotic [chloroplastMembrane] + 0.478157 prot_G00734 [chloroplast] -> Coenzyme A [chloroplast] + [GL0301] TG(16:1(7Z)_16:3(7Z,10Z,13Z)_18:2(9Z,12Z)) [plastoglobuli]
   Genes: ATTanz_1_3G35830

211. phytyl ester synthase (PES_pg69_EXP_1), EC 2.3.1.-
   [FA0705] CoA 16:3(7Z,10Z,13Z) [(7Z,10Z,13Z)-Hexadecatrienoyl-CoA] [chloroplastMembrane] + [GL0201] DG(18:2(9Z,12Z)/16:2(7Z,10Z)), prokaryotic [chloroplastMembrane] + 0.459245 prot_G00085 [chloroplast] -> Coenzyme A [chloroplast] + [GL0301] TG(16:2(7Z,10Z)_16:3(7Z,10Z,13Z)_18:2(9Z,12Z)) [plastoglobuli]
   Genes: ATTanz_1_1G50630

212. phytyl ester synthase (PES_pg69_EXP_2), EC 2.3.1.-
   [FA0705] CoA 16:3(7Z,10Z,13Z) [(7Z,10Z,13Z)-Hexadecatrienoyl-CoA] [chloroplastMembrane] + [GL0201] DG(18:2(9Z,12Z)/16:2(7Z,10Z)), prokaryotic [chloroplastMembrane] + 0.478157 prot_G00734 [chloroplast] -> Coenzyme A [chloroplast] + [GL0301] TG(16:2(7Z,10Z)_16:3(7Z,10Z,13Z)_18:2(9Z,12Z)) [plastoglobuli]
   Genes: ATTanz_1_3G35830

213. phytyl ester synthase (PES_pg6_EXP_1), EC 2.3.1.-
   [FA0706] 16:0-acp [Hexadecanoyl-[acyl-carrier-protein]] [chloroplast] + [GL0201] DG(16:2(7Z,10Z)/16:3(7Z,10Z,13Z)) [chloroplastMembrane] + 0.459245 prot_G00085 [chloroplast] -> holo-[acyl-carrier-protein] [chloroplast] + [GL0301] TG(16:2(7Z,10Z)/16:3(7Z,10Z,13Z)/16:0) [plastoglobuli]
   Genes: ATTanz_1_1G50630

214. phytyl ester synthase (PES_pg6_EXP_2), EC 2.3.1.-
   [FA0706] 16:0-acp [Hexadecanoyl-[acyl-carrier-protein]] [chloroplast] + [GL0201] DG(16:2(7Z,10Z)/16:3(7Z,10Z,13Z)) [chloroplastMembrane] + 0.478157 prot_G00734 [chloroplast] -> holo-[acyl-carrier-protein] [chloroplast] + [GL0301] TG(16:2(7Z,10Z)/16:3(7Z,10Z,13Z)/16:0) [plastoglobuli]
   Genes: ATTanz_1_3G35830

215. phytyl ester synthase (PES_pg70_EXP_1), EC 2.3.1.-
   [FA0705] CoA 16:3(7Z,10Z,13Z) [(7Z,10Z,13Z)-Hexadecatrienoyl-CoA] [chloroplastMembrane] + [GL0201] DG(18:2(9Z,12Z)/16:3(7Z,10Z,13Z)), prokaryotic [chloroplastMembrane] + 0.459245 prot_G00085 [chloroplast] -> Coenzyme A [chloroplast] + [GL0301] TG(18:2(9Z,12Z)/16:3(7Z,10Z,13Z)/16:3(7Z,10Z,13Z)) [plastoglobuli]
   Genes: ATTanz_1_1G50630

216. phytyl ester synthase (PES_pg70_EXP_2), EC 2.3.1.-
   [FA0705] CoA 16:3(7Z,10Z,13Z) [(7Z,10Z,13Z)-Hexadecatrienoyl-CoA] [chloroplastMembrane] + [GL0201] DG(18:2(9Z,12Z)/16:3(7Z,10Z,13Z)), prokaryotic [chloroplastMembrane] + 0.478157 prot_G00734 [chloroplast] -> Coenzyme A [chloroplast] + [GL0301] TG(18:2(9Z,12Z)/16:3(7Z,10Z,13Z)/16:3(7Z,10Z,13Z)) [plastoglobuli]
   Genes: ATTanz_1_3G35830

217. phytyl ester synthase (PES_pg71_EXP_1), EC 2.3.1.-
   [FA0705] CoA 16:3(7Z,10Z,13Z) [(7Z,10Z,13Z)-Hexadecatrienoyl-CoA] [chloroplastMembrane] + [GL0201] DG(18:3(9Z,12Z,15Z)/16:2(7Z,10Z)), prokaryotic [chloroplastMembrane] + 0.459245 prot_G00085 [chloroplast] -> Coenzyme A [chloroplast] + [GL0301] TG(16:2(7Z,10Z)_16:3(7Z,10Z,13Z)_18:3(9Z,12Z,15Z)) [plastoglobuli]
   Genes: ATTanz_1_1G50630

218. phytyl ester synthase (PES_pg71_EXP_2), EC 2.3.1.-
   [FA0705] CoA 16:3(7Z,10Z,13Z) [(7Z,10Z,13Z)-Hexadecatrienoyl-CoA] [chloroplastMembrane] + [GL0201] DG(18:3(9Z,12Z,15Z)/16:2(7Z,10Z)), prokaryotic [chloroplastMembrane] + 0.478157 prot_G00734 [chloroplast] -> Coenzyme A [chloroplast] + [GL0301] TG(16:2(7Z,10Z)_16:3(7Z,10Z,13Z)_18:3(9Z,12Z,15Z)) [plastoglobuli]
   Genes: ATTanz_1_3G35830

219. phytyl ester synthase (PES_pg72_EXP_1), EC 2.3.1.-
   [FA0705] CoA 16:3(7Z,10Z,13Z) [(7Z,10Z,13Z)-Hexadecatrienoyl-CoA] [chloroplastMembrane] + [GL0201] DG(18:3(9Z,12Z,15Z)/16:3(7Z,10Z,13Z)), prokaryotic [chloroplastMembrane] + 0.459245 prot_G00085 [chloroplast] -> Coenzyme A [chloroplast] + [GL0301] TG(18:3(9Z,12Z,15Z)/16:3(7Z,10Z,13Z)/16:3(7Z,10Z,13Z)) [plastoglobuli]
   Genes: ATTanz_1_1G50630

220. phytyl ester synthase (PES_pg72_EXP_2), EC 2.3.1.-
   [FA0705] CoA 16:3(7Z,10Z,13Z) [(7Z,10Z,13Z)-Hexadecatrienoyl-CoA] [chloroplastMembrane] + [GL0201] DG(18:3(9Z,12Z,15Z)/16:3(7Z,10Z,13Z)), prokaryotic [chloroplastMembrane] + 0.478157 prot_G00734 [chloroplast] -> Coenzyme A [chloroplast] + [GL0301] TG(18:3(9Z,12Z,15Z)/16:3(7Z,10Z,13Z)/16:3(7Z,10Z,13Z)) [plastoglobuli]
   Genes: ATTanz_1_3G35830

221. phytyl ester synthase (PES_pg73_EXP_1), EC 2.3.1.-
   [FA0705] CoA 16:3(7Z,10Z,13Z) [(7Z,10Z,13Z)-Hexadecatrienoyl-CoA] [chloroplastMembrane] + [GL0201] DG(18:1(9Z)_18:2(9Z,12Z)) [chloroplastMembrane] + 0.459245 prot_G00085 [chloroplast] -> Coenzyme A [chloroplast] + [GL0301] TG(16:3(7Z,10Z,13Z)_18:1(9Z)_18:2(9Z,12Z)) [plastoglobuli]
   Genes: ATTanz_1_1G50630

222. phytyl ester synthase (PES_pg73_EXP_2), EC 2.3.1.-
   [FA0705] CoA 16:3(7Z,10Z,13Z) [(7Z,10Z,13Z)-Hexadecatrienoyl-CoA] [chloroplastMembrane] + [GL0201] DG(18:1(9Z)_18:2(9Z,12Z)) [chloroplastMembrane] + 0.478157 prot_G00734 [chloroplast] -> Coenzyme A [chloroplast] + [GL0301] TG(16:3(7Z,10Z,13Z)_18:1(9Z)_18:2(9Z,12Z)) [plastoglobuli]
   Genes: ATTanz_1_3G35830

223. phytyl ester synthase (PES_pg74_EXP_1), EC 2.3.1.-
   [FA0705] CoA 16:3(7Z,10Z,13Z) [(7Z,10Z,13Z)-Hexadecatrienoyl-CoA] [chloroplastMembrane] + [GL0201] DG(18:2(9Z,12Z)/18:2(9Z,12Z)) [chloroplastMembrane] + 0.459245 prot_G00085 [chloroplast] -> Coenzyme A [chloroplast] + [GL0301] TG(16:3(7Z,10Z,13Z)_18:2(9Z,12Z)_18:2(9Z,12Z)) [plastoglobuli]
   Genes: ATTanz_1_1G50630

224. phytyl ester synthase (PES_pg74_EXP_2), EC 2.3.1.-
   [FA0705] CoA 16:3(7Z,10Z,13Z) [(7Z,10Z,13Z)-Hexadecatrienoyl-CoA] [chloroplastMembrane] + [GL0201] DG(18:2(9Z,12Z)/18:2(9Z,12Z)) [chloroplastMembrane] + 0.478157 prot_G00734 [chloroplast] -> Coenzyme A [chloroplast] + [GL0301] TG(16:3(7Z,10Z,13Z)_18:2(9Z,12Z)_18:2(9Z,12Z)) [plastoglobuli]
   Genes: ATTanz_1_3G35830

225. phytyl ester synthase (PES_pg76_EXP_1), EC 2.3.1.-
   [FA0705] CoA 16:3(7Z,10Z,13Z) [(7Z,10Z,13Z)-Hexadecatrienoyl-CoA] [chloroplastMembrane] + [GL0201] DG(18:3(9Z,12Z,15Z)/18:3(9Z,12Z,15Z)) [chloroplastMembrane] + 0.459245 prot_G00085 [chloroplast] -> Coenzyme A [chloroplast] + [GL0301] TG(16:3(7Z,10Z,13Z)_18:3(9Z,12Z,15Z)_18:3(9Z,12Z,15Z)) [plastoglobuli]
   Genes: ATTanz_1_1G50630

226. phytyl ester synthase (PES_pg76_EXP_2), EC 2.3.1.-
   [FA0705] CoA 16:3(7Z,10Z,13Z) [(7Z,10Z,13Z)-Hexadecatrienoyl-CoA] [chloroplastMembrane] + [GL0201] DG(18:3(9Z,12Z,15Z)/18:3(9Z,12Z,15Z)) [chloroplastMembrane] + 0.478157 prot_G00734 [chloroplast] -> Coenzyme A [chloroplast] + [GL0301] TG(16:3(7Z,10Z,13Z)_18:3(9Z,12Z,15Z)_18:3(9Z,12Z,15Z)) [plastoglobuli]
   Genes: ATTanz_1_3G35830

227. phytyl ester synthase (PES_pg77_EXP_1), EC 2.3.1.-
   [FA0706] 18:0-acp [Stearoyl-(acyl-carrier-protein)] [chloroplast] + [GL0201] DG(16:0/16:0) [chloroplastMembrane] + 0.459245 prot_G00085 [chloroplast] -> holo-[acyl-carrier-protein] [chloroplast] + [GL0301] TG(16:0/16:0/18:0) [plastoglobuli]
   Genes: ATTanz_1_1G50630

228. phytyl ester synthase (PES_pg77_EXP_2), EC 2.3.1.-
   [FA0706] 18:0-acp [Stearoyl-(acyl-carrier-protein)] [chloroplast] + [GL0201] DG(16:0/16:0) [chloroplastMembrane] + 0.478157 prot_G00734 [chloroplast] -> holo-[acyl-carrier-protein] [chloroplast] + [GL0301] TG(16:0/16:0/18:0) [plastoglobuli]
   Genes: ATTanz_1_3G35830

229. phytyl ester synthase (PES_pg78_EXP_1), EC 2.3.1.-
   [FA0706] 18:0-acp [Stearoyl-(acyl-carrier-protein)] [chloroplast] + [GL0201] DG(16:1(7Z)_16:0) [chloroplastMembrane] + 0.459245 prot_G00085 [chloroplast] -> holo-[acyl-carrier-protein] [chloroplast] + [GL0301] TG(16:1(7Z)/16:0/18:0) [plastoglobuli]
   Genes: ATTanz_1_1G50630

230. phytyl ester synthase (PES_pg78_EXP_2), EC 2.3.1.-
   [FA0706] 18:0-acp [Stearoyl-(acyl-carrier-protein)] [chloroplast] + [GL0201] DG(16:1(7Z)_16:0) [chloroplastMembrane] + 0.478157 prot_G00734 [chloroplast] -> holo-[acyl-carrier-protein] [chloroplast] + [GL0301] TG(16:1(7Z)/16:0/18:0) [plastoglobuli]
   Genes: ATTanz_1_3G35830

231. phytyl ester synthase (PES_pg79_EXP_1), EC 2.3.1.-
   [FA0706] 18:0-acp [Stearoyl-(acyl-carrier-protein)] [chloroplast] + [GL0201] DG(16:1(7Z)/16:1(7Z)) [chloroplastMembrane] + 0.459245 prot_G00085 [chloroplast] -> holo-[acyl-carrier-protein] [chloroplast] + [GL0301] TG(16:1(7Z)/16:1(7Z)/18:0) [plastoglobuli]
   Genes: ATTanz_1_1G50630

232. phytyl ester synthase (PES_pg79_EXP_2), EC 2.3.1.-
   [FA0706] 18:0-acp [Stearoyl-(acyl-carrier-protein)] [chloroplast] + [GL0201] DG(16:1(7Z)/16:1(7Z)) [chloroplastMembrane] + 0.478157 prot_G00734 [chloroplast] -> holo-[acyl-carrier-protein] [chloroplast] + [GL0301] TG(16:1(7Z)/16:1(7Z)/18:0) [plastoglobuli]
   Genes: ATTanz_1_3G35830

233. phytyl ester synthase (PES_pg7_EXP_1), EC 2.3.1.-
   [FA0706] 16:0-acp [Hexadecanoyl-[acyl-carrier-protein]] [chloroplast] + [GL0201] DG(18:1(9Z)/16:0), prokaryotic [chloroplastMembrane] + 0.459245 prot_G00085 [chloroplast] -> holo-[acyl-carrier-protein] [chloroplast] + [GL0301] TG(16:0_16:0_18:1(9Z)) [plastoglobuli]
   Genes: ATTanz_1_1G50630

234. phytyl ester synthase (PES_pg7_EXP_2), EC 2.3.1.-
   [FA0706] 16:0-acp [Hexadecanoyl-[acyl-carrier-protein]] [chloroplast] + [GL0201] DG(18:1(9Z)/16:0), prokaryotic [chloroplastMembrane] + 0.478157 prot_G00734 [chloroplast] -> holo-[acyl-carrier-protein] [chloroplast] + [GL0301] TG(16:0_16:0_18:1(9Z)) [plastoglobuli]
   Genes: ATTanz_1_3G35830

235. phytyl ester synthase (PES_pg80_EXP_1), EC 2.3.1.-
   [FA0706] 18:0-acp [Stearoyl-(acyl-carrier-protein)] [chloroplast] + [GL0201] DG(16:1(7Z)_16:2(7Z,10Z)) [chloroplastMembrane] + 0.459245 prot_G00085 [chloroplast] -> holo-[acyl-carrier-protein] [chloroplast] + [GL0301] TG(16:1(7Z)/16:2(7Z,10Z)/18:0) [plastoglobuli]
   Genes: ATTanz_1_1G50630

236. phytyl ester synthase (PES_pg80_EXP_2), EC 2.3.1.-
   [FA0706] 18:0-acp [Stearoyl-(acyl-carrier-protein)] [chloroplast] + [GL0201] DG(16:1(7Z)_16:2(7Z,10Z)) [chloroplastMembrane] + 0.478157 prot_G00734 [chloroplast] -> holo-[acyl-carrier-protein] [chloroplast] + [GL0301] TG(16:1(7Z)/16:2(7Z,10Z)/18:0) [plastoglobuli]
   Genes: ATTanz_1_3G35830

237. phytyl ester synthase (PES_pg81_EXP_1), EC 2.3.1.-
   [FA0706] 18:0-acp [Stearoyl-(acyl-carrier-protein)] [chloroplast] + [GL0201] DG(16:2(7Z,10Z)/16:2(7Z,10Z)) [chloroplastMembrane] + 0.459245 prot_G00085 [chloroplast] -> holo-[acyl-carrier-protein] [chloroplast] + [GL0301] TG(16:2(7Z,10Z)/16:2(7Z,10Z)/18:0) [plastoglobuli]
   Genes: ATTanz_1_1G50630

238. phytyl ester synthase (PES_pg81_EXP_2), EC 2.3.1.-
   [FA0706] 18:0-acp [Stearoyl-(acyl-carrier-protein)] [chloroplast] + [GL0201] DG(16:2(7Z,10Z)/16:2(7Z,10Z)) [chloroplastMembrane] + 0.478157 prot_G00734 [chloroplast] -> holo-[acyl-carrier-protein] [chloroplast] + [GL0301] TG(16:2(7Z,10Z)/16:2(7Z,10Z)/18:0) [plastoglobuli]
   Genes: ATTanz_1_3G35830

239. phytyl ester synthase (PES_pg82_EXP_1), EC 2.3.1.-
   [FA0706] 18:0-acp [Stearoyl-(acyl-carrier-protein)] [chloroplast] + [GL0201] DG(16:2(7Z,10Z)/16:3(7Z,10Z,13Z)) [chloroplastMembrane] + 0.459245 prot_G00085 [chloroplast] -> holo-[acyl-carrier-protein] [chloroplast] + [GL0301] TG(16:2(7Z,10Z)/16:3(7Z,10Z,13Z)/18:0) [plastoglobuli]
   Genes: ATTanz_1_1G50630

240. phytyl ester synthase (PES_pg82_EXP_2), EC 2.3.1.-
   [FA0706] 18:0-acp [Stearoyl-(acyl-carrier-protein)] [chloroplast] + [GL0201] DG(16:2(7Z,10Z)/16:3(7Z,10Z,13Z)) [chloroplastMembrane] + 0.478157 prot_G00734 [chloroplast] -> holo-[acyl-carrier-protein] [chloroplast] + [GL0301] TG(16:2(7Z,10Z)/16:3(7Z,10Z,13Z)/18:0) [plastoglobuli]
   Genes: ATTanz_1_3G35830

241. phytyl ester synthase (PES_pg83_EXP_1), EC 2.3.1.-
   [FA0706] 18:0-acp [Stearoyl-(acyl-carrier-protein)] [chloroplast] + [GL0201] DG(18:1(9Z)/16:0), prokaryotic [chloroplastMembrane] + 0.459245 prot_G00085 [chloroplast] -> holo-[acyl-carrier-protein] [chloroplast] + [GL0301] TG(18:1(9Z)/16:0/18:0) [plastoglobuli]
   Genes: ATTanz_1_1G50630

242. phytyl ester synthase (PES_pg83_EXP_2), EC 2.3.1.-
   [FA0706] 18:0-acp [Stearoyl-(acyl-carrier-protein)] [chloroplast] + [GL0201] DG(18:1(9Z)/16:0), prokaryotic [chloroplastMembrane] + 0.478157 prot_G00734 [chloroplast] -> holo-[acyl-carrier-protein] [chloroplast] + [GL0301] TG(18:1(9Z)/16:0/18:0) [plastoglobuli]
   Genes: ATTanz_1_3G35830

243. phytyl ester synthase (PES_pg84_EXP_1), EC 2.3.1.-
   [FA0706] 18:0-acp [Stearoyl-(acyl-carrier-protein)] [chloroplast] + [GL0201] DG(18:1(9Z)/16:1(7Z)), prokaryotic [chloroplastMembrane] + 0.459245 prot_G00085 [chloroplast] -> holo-[acyl-carrier-protein] [chloroplast] + [GL0301] TG(18:1(9Z)/16:1(7Z)/18:0) [plastoglobuli]
   Genes: ATTanz_1_1G50630

244. phytyl ester synthase (PES_pg84_EXP_2), EC 2.3.1.-
   [FA0706] 18:0-acp [Stearoyl-(acyl-carrier-protein)] [chloroplast] + [GL0201] DG(18:1(9Z)/16:1(7Z)), prokaryotic [chloroplastMembrane] + 0.478157 prot_G00734 [chloroplast] -> holo-[acyl-carrier-protein] [chloroplast] + [GL0301] TG(18:1(9Z)/16:1(7Z)/18:0) [plastoglobuli]
   Genes: ATTanz_1_3G35830

245. phytyl ester synthase (PES_pg86_EXP_1), EC 2.3.1.-
   [FA0706] 18:0-acp [Stearoyl-(acyl-carrier-protein)] [chloroplast] + [GL0201] DG(18:1(9Z)/16:2(7Z,10Z)), prokaryotic [chloroplastMembrane] + 0.459245 prot_G00085 [chloroplast] -> holo-[acyl-carrier-protein] [chloroplast] + [GL0301] TG(18:1(9Z)/16:2(7Z,10Z)/18:0) [plastoglobuli]
   Genes: ATTanz_1_1G50630

246. phytyl ester synthase (PES_pg86_EXP_2), EC 2.3.1.-
   [FA0706] 18:0-acp [Stearoyl-(acyl-carrier-protein)] [chloroplast] + [GL0201] DG(18:1(9Z)/16:2(7Z,10Z)), prokaryotic [chloroplastMembrane] + 0.478157 prot_G00734 [chloroplast] -> holo-[acyl-carrier-protein] [chloroplast] + [GL0301] TG(18:1(9Z)/16:2(7Z,10Z)/18:0) [plastoglobuli]
   Genes: ATTanz_1_3G35830

247. phytyl ester synthase (PES_pg87_EXP_1), EC 2.3.1.-
   [FA0706] 18:0-acp [Stearoyl-(acyl-carrier-protein)] [chloroplast] + [GL0201] DG(18:2(9Z,12Z)/16:1(7Z)), prokaryotic [chloroplastMembrane] + 0.459245 prot_G00085 [chloroplast] -> holo-[acyl-carrier-protein] [chloroplast] + [GL0301] TG(18:2(9Z,12Z)/16:1(7Z)/18:0) [plastoglobuli]
   Genes: ATTanz_1_1G50630

248. phytyl ester synthase (PES_pg87_EXP_2), EC 2.3.1.-
   [FA0706] 18:0-acp [Stearoyl-(acyl-carrier-protein)] [chloroplast] + [GL0201] DG(18:2(9Z,12Z)/16:1(7Z)), prokaryotic [chloroplastMembrane] + 0.478157 prot_G00734 [chloroplast] -> holo-[acyl-carrier-protein] [chloroplast] + [GL0301] TG(18:2(9Z,12Z)/16:1(7Z)/18:0) [plastoglobuli]
   Genes: ATTanz_1_3G35830

249. phytyl ester synthase (PES_pg88_EXP_1), EC 2.3.1.-
   [FA0706] 18:0-acp [Stearoyl-(acyl-carrier-protein)] [chloroplast] + [GL0201] DG(18:2(9Z,12Z)/16:2(7Z,10Z)), prokaryotic [chloroplastMembrane] + 0.459245 prot_G00085 [chloroplast] -> holo-[acyl-carrier-protein] [chloroplast] + [GL0301] TG(18:2(9Z,12Z)/16:2(7Z,10Z)/18:0) [plastoglobuli]
   Genes: ATTanz_1_1G50630

250. phytyl ester synthase (PES_pg88_EXP_2), EC 2.3.1.-
   [FA0706] 18:0-acp [Stearoyl-(acyl-carrier-protein)] [chloroplast] + [GL0201] DG(18:2(9Z,12Z)/16:2(7Z,10Z)), prokaryotic [chloroplastMembrane] + 0.478157 prot_G00734 [chloroplast] -> holo-[acyl-carrier-protein] [chloroplast] + [GL0301] TG(18:2(9Z,12Z)/16:2(7Z,10Z)/18:0) [plastoglobuli]
   Genes: ATTanz_1_3G35830

251. phytyl ester synthase (PES_pg89_EXP_1), EC 2.3.1.-
   [FA0706] 18:0-acp [Stearoyl-(acyl-carrier-protein)] [chloroplast] + [GL0201] DG(18:2(9Z,12Z)/16:3(7Z,10Z,13Z)), prokaryotic [chloroplastMembrane] + 0.459245 prot_G00085 [chloroplast] -> holo-[acyl-carrier-protein] [chloroplast] + [GL0301] TG(18:2(9Z,12Z)/16:3(7Z,10Z,13Z)/18:0) [plastoglobuli]
   Genes: ATTanz_1_1G50630

252. phytyl ester synthase (PES_pg89_EXP_2), EC 2.3.1.-
   [FA0706] 18:0-acp [Stearoyl-(acyl-carrier-protein)] [chloroplast] + [GL0201] DG(18:2(9Z,12Z)/16:3(7Z,10Z,13Z)), prokaryotic [chloroplastMembrane] + 0.478157 prot_G00734 [chloroplast] -> holo-[acyl-carrier-protein] [chloroplast] + [GL0301] TG(18:2(9Z,12Z)/16:3(7Z,10Z,13Z)/18:0) [plastoglobuli]
   Genes: ATTanz_1_3G35830

253. phytyl ester synthase (PES_pg8_EXP_1), EC 2.3.1.-
   [FA0706] 16:0-acp [Hexadecanoyl-[acyl-carrier-protein]] [chloroplast] + [GL0201] DG(18:1(9Z)/16:1(7Z)), prokaryotic [chloroplastMembrane] + 0.459245 prot_G00085 [chloroplast] -> holo-[acyl-carrier-protein] [chloroplast] + [GL0301] TG(16:0_16:1(7Z)_18:1(9Z)) [plastoglobuli]
   Genes: ATTanz_1_1G50630

254. phytyl ester synthase (PES_pg8_EXP_2), EC 2.3.1.-
   [FA0706] 16:0-acp [Hexadecanoyl-[acyl-carrier-protein]] [chloroplast] + [GL0201] DG(18:1(9Z)/16:1(7Z)), prokaryotic [chloroplastMembrane] + 0.478157 prot_G00734 [chloroplast] -> holo-[acyl-carrier-protein] [chloroplast] + [GL0301] TG(16:0_16:1(7Z)_18:1(9Z)) [plastoglobuli]
   Genes: ATTanz_1_3G35830

255. phytyl ester synthase (PES_pg90_EXP_1), EC 2.3.1.-
   [FA0706] 18:0-acp [Stearoyl-(acyl-carrier-protein)] [chloroplast] + [GL0201] DG(18:3(9Z,12Z,15Z)/16:2(7Z,10Z)), prokaryotic [chloroplastMembrane] + 0.459245 prot_G00085 [chloroplast] -> holo-[acyl-carrier-protein] [chloroplast] + [GL0301] TG(18:3(9Z,12Z,15Z)/16:2(7Z,10Z)/18:0) [plastoglobuli]
   Genes: ATTanz_1_1G50630

256. phytyl ester synthase (PES_pg90_EXP_2), EC 2.3.1.-
   [FA0706] 18:0-acp [Stearoyl-(acyl-carrier-protein)] [chloroplast] + [GL0201] DG(18:3(9Z,12Z,15Z)/16:2(7Z,10Z)), prokaryotic [chloroplastMembrane] + 0.478157 prot_G00734 [chloroplast] -> holo-[acyl-carrier-protein] [chloroplast] + [GL0301] TG(18:3(9Z,12Z,15Z)/16:2(7Z,10Z)/18:0) [plastoglobuli]
   Genes: ATTanz_1_3G35830

257. phytyl ester synthase (PES_pg91_EXP_1), EC 2.3.1.-
   [FA0706] 18:0-acp [Stearoyl-(acyl-carrier-protein)] [chloroplast] + [GL0201] DG(18:3(9Z,12Z,15Z)/16:3(7Z,10Z,13Z)), prokaryotic [chloroplastMembrane] + 0.459245 prot_G00085 [chloroplast] -> holo-[acyl-carrier-protein] [chloroplast] + [GL0301] TG(18:3(9Z,12Z,15Z)/16:3(7Z,10Z,13Z)/18:0) [plastoglobuli]
   Genes: ATTanz_1_1G50630

258. phytyl ester synthase (PES_pg91_EXP_2), EC 2.3.1.-
   [FA0706] 18:0-acp [Stearoyl-(acyl-carrier-protein)] [chloroplast] + [GL0201] DG(18:3(9Z,12Z,15Z)/16:3(7Z,10Z,13Z)), prokaryotic [chloroplastMembrane] + 0.478157 prot_G00734 [chloroplast] -> holo-[acyl-carrier-protein] [chloroplast] + [GL0301] TG(18:3(9Z,12Z,15Z)/16:3(7Z,10Z,13Z)/18:0) [plastoglobuli]
   Genes: ATTanz_1_3G35830

259. phytyl ester synthase (PES_pg92_EXP_1), EC 2.3.1.-
   [FA0706] 18:0-acp [Stearoyl-(acyl-carrier-protein)] [chloroplast] + [GL0201] DG(18:1(9Z)_18:2(9Z,12Z)) [chloroplastMembrane] + 0.459245 prot_G00085 [chloroplast] -> holo-[acyl-carrier-protein] [chloroplast] + [GL0301] TG(18:1(9Z)/18:2(9Z,12Z)/18:0) [plastoglobuli]
   Genes: ATTanz_1_1G50630

260. phytyl ester synthase (PES_pg92_EXP_2), EC 2.3.1.-
   [FA0706] 18:0-acp [Stearoyl-(acyl-carrier-protein)] [chloroplast] + [GL0201] DG(18:1(9Z)_18:2(9Z,12Z)) [chloroplastMembrane] + 0.478157 prot_G00734 [chloroplast] -> holo-[acyl-carrier-protein] [chloroplast] + [GL0301] TG(18:1(9Z)/18:2(9Z,12Z)/18:0) [plastoglobuli]
   Genes: ATTanz_1_3G35830

261. phytyl ester synthase (PES_pg93_EXP_1), EC 2.3.1.-
   [FA0706] 18:0-acp [Stearoyl-(acyl-carrier-protein)] [chloroplast] + [GL0201] DG(18:2(9Z,12Z)/18:2(9Z,12Z)) [chloroplastMembrane] + 0.459245 prot_G00085 [chloroplast] -> holo-[acyl-carrier-protein] [chloroplast] + [GL0301] TG(18:2(9Z,12Z)/18:2(9Z,12Z)/18:0) [plastoglobuli]
   Genes: ATTanz_1_1G50630

262. phytyl ester synthase (PES_pg93_EXP_2), EC 2.3.1.-
   [FA0706] 18:0-acp [Stearoyl-(acyl-carrier-protein)] [chloroplast] + [GL0201] DG(18:2(9Z,12Z)/18:2(9Z,12Z)) [chloroplastMembrane] + 0.478157 prot_G00734 [chloroplast] -> holo-[acyl-carrier-protein] [chloroplast] + [GL0301] TG(18:2(9Z,12Z)/18:2(9Z,12Z)/18:0) [plastoglobuli]
   Genes: ATTanz_1_3G35830

263. phytyl ester synthase (PES_pg95_EXP_1), EC 2.3.1.-
   [FA0706] 18:0-acp [Stearoyl-(acyl-carrier-protein)] [chloroplast] + [GL0201] DG(18:3(9Z,12Z,15Z)/18:3(9Z,12Z,15Z)) [chloroplastMembrane] + 0.459245 prot_G00085 [chloroplast] -> holo-[acyl-carrier-protein] [chloroplast] + [GL0301] TG(18:3(9Z,12Z,15Z)/18:3(9Z,12Z,15Z)/18:0) [plastoglobuli]
   Genes: ATTanz_1_1G50630

264. phytyl ester synthase (PES_pg95_EXP_2), EC 2.3.1.-
   [FA0706] 18:0-acp [Stearoyl-(acyl-carrier-protein)] [chloroplast] + [GL0201] DG(18:3(9Z,12Z,15Z)/18:3(9Z,12Z,15Z)) [chloroplastMembrane] + 0.478157 prot_G00734 [chloroplast] -> holo-[acyl-carrier-protein] [chloroplast] + [GL0301] TG(18:3(9Z,12Z,15Z)/18:3(9Z,12Z,15Z)/18:0) [plastoglobuli]
   Genes: ATTanz_1_3G35830

265. phytyl ester synthase (PES_pg96_EXP_1), EC 2.3.1.-
   [FA0706] 18:1(9Z)-acp [Oleoyl-(acyl-carrier-protein)] [chloroplast] + [GL0201] DG(16:0/16:0) [chloroplastMembrane] + 0.459245 prot_G00085 [chloroplast] -> holo-[acyl-carrier-protein] [chloroplast] + [GL0301] TG(16:0_16:0_18:1(9Z)) [plastoglobuli]
   Genes: ATTanz_1_1G50630

266. phytyl ester synthase (PES_pg96_EXP_2), EC 2.3.1.-
   [FA0706] 18:1(9Z)-acp [Oleoyl-(acyl-carrier-protein)] [chloroplast] + [GL0201] DG(16:0/16:0) [chloroplastMembrane] + 0.478157 prot_G00734 [chloroplast] -> holo-[acyl-carrier-protein] [chloroplast] + [GL0301] TG(16:0_16:0_18:1(9Z)) [plastoglobuli]
   Genes: ATTanz_1_3G35830

267. phytyl ester synthase (PES_pg97_EXP_1), EC 2.3.1.-
   [FA0706] 18:1(9Z)-acp [Oleoyl-(acyl-carrier-protein)] [chloroplast] + [GL0201] DG(16:1(7Z)_16:0) [chloroplastMembrane] + 0.459245 prot_G00085 [chloroplast] -> holo-[acyl-carrier-protein] [chloroplast] + [GL0301] TG(16:0_16:1(7Z)_18:1(9Z)) [plastoglobuli]
   Genes: ATTanz_1_1G50630

268. phytyl ester synthase (PES_pg97_EXP_2), EC 2.3.1.-
   [FA0706] 18:1(9Z)-acp [Oleoyl-(acyl-carrier-protein)] [chloroplast] + [GL0201] DG(16:1(7Z)_16:0) [chloroplastMembrane] + 0.478157 prot_G00734 [chloroplast] -> holo-[acyl-carrier-protein] [chloroplast] + [GL0301] TG(16:0_16:1(7Z)_18:1(9Z)) [plastoglobuli]
   Genes: ATTanz_1_3G35830

269. phytyl ester synthase (PES_pg98_EXP_1), EC 2.3.1.-
   [FA0706] 18:1(9Z)-acp [Oleoyl-(acyl-carrier-protein)] [chloroplast] + [GL0201] DG(16:1(7Z)/16:1(7Z)) [chloroplastMembrane] + 0.459245 prot_G00085 [chloroplast] -> holo-[acyl-carrier-protein] [chloroplast] + [GL0301] TG(16:1(7Z)_16:1(7Z)_18:1(9Z)) [plastoglobuli]
   Genes: ATTanz_1_1G50630

270. phytyl ester synthase (PES_pg98_EXP_2), EC 2.3.1.-
   [FA0706] 18:1(9Z)-acp [Oleoyl-(acyl-carrier-protein)] [chloroplast] + [GL0201] DG(16:1(7Z)/16:1(7Z)) [chloroplastMembrane] + 0.478157 prot_G00734 [chloroplast] -> holo-[acyl-carrier-protein] [chloroplast] + [GL0301] TG(16:1(7Z)_16:1(7Z)_18:1(9Z)) [plastoglobuli]
   Genes: ATTanz_1_3G35830

271. phytyl ester synthase (PES_pg99_EXP_1), EC 2.3.1.-
   [FA0706] 18:1(9Z)-acp [Oleoyl-(acyl-carrier-protein)] [chloroplast] + [GL0201] DG(16:1(7Z)_16:2(7Z,10Z)) [chloroplastMembrane] + 0.459245 prot_G00085 [chloroplast] -> holo-[acyl-carrier-protein] [chloroplast] + [GL0301] TG(16:1(7Z)_16:2(7Z,10Z)_18:1(9Z)) [plastoglobuli]
   Genes: ATTanz_1_1G50630

272. phytyl ester synthase (PES_pg99_EXP_2), EC 2.3.1.-
   [FA0706] 18:1(9Z)-acp [Oleoyl-(acyl-carrier-protein)] [chloroplast] + [GL0201] DG(16:1(7Z)_16:2(7Z,10Z)) [chloroplastMembrane] + 0.478157 prot_G00734 [chloroplast] -> holo-[acyl-carrier-protein] [chloroplast] + [GL0301] TG(16:1(7Z)_16:2(7Z,10Z)_18:1(9Z)) [plastoglobuli]
   Genes: ATTanz_1_3G35830

273. galactolipid galactosyltransferase (SFR_h45), EC 2.4.1.184
   [GL0501] MGDG(18:2(9Z,12Z)_18:3(9Z,12Z,15Z)) [chloroplastMembrane] + [GL0501] MGDG(16:0/18:2(9Z,12Z)), eukaryotic [chloroplastMembrane] + 0.447034 prot_standard [chloroplast] -> [GL0201] DG(18:2(9Z,12Z)_18:3(9Z,12Z,15Z)) [chloroplastMembrane] + [GL0501] DGDG(16:0/18:2(9Z,12Z)), eukaryotic [chloroplastMembrane]
   KEGG R04472; MetaNetX MNXR148753

274. phytyl ester synthase (PES_pg113_EXP_1), EC 2.3.1.-
   [FA0706] 18:1(9Z)-acp [Oleoyl-(acyl-carrier-protein)] [chloroplast] + [GL0201] DG(18:2(9Z,12Z)_18:3(9Z,12Z,15Z)) [chloroplastMembrane] + 0.459245 prot_G00085 [chloroplast] -> holo-[acyl-carrier-protein] [chloroplast] + [GL0301] TG(18:1(9Z)_18:2(9Z,12Z)_18:3(9Z,12Z,15Z)) [plastoglobuli]
   Genes: ATTanz_1_1G50630

275. phytyl ester synthase (PES_pg113_EXP_2), EC 2.3.1.-
   [FA0706] 18:1(9Z)-acp [Oleoyl-(acyl-carrier-protein)] [chloroplast] + [GL0201] DG(18:2(9Z,12Z)_18:3(9Z,12Z,15Z)) [chloroplastMembrane] + 0.478157 prot_G00734 [chloroplast] -> holo-[acyl-carrier-protein] [chloroplast] + [GL0301] TG(18:1(9Z)_18:2(9Z,12Z)_18:3(9Z,12Z,15Z)) [plastoglobuli]
   Genes: ATTanz_1_3G35830

276. phytyl ester synthase (PES_pg132_EXP_1), EC 2.3.1.-
   [FA0705] CoA 18:2(9Z,12Z) [Linoleoyl-CoA] [chloroplastMembrane] + [GL0201] DG(18:2(9Z,12Z)_18:3(9Z,12Z,15Z)) [chloroplastMembrane] + 0.459245 prot_G00085 [chloroplast] -> Coenzyme A [chloroplast] + [GL0301] TG(18:2(9Z,12Z)_18:2(9Z,12Z)_18:3(9Z,12Z,15Z)) [plastoglobuli]
   Genes: ATTanz_1_1G50630

277. phytyl ester synthase (PES_pg132_EXP_2), EC 2.3.1.-
   [FA0705] CoA 18:2(9Z,12Z) [Linoleoyl-CoA] [chloroplastMembrane] + [GL0201] DG(18:2(9Z,12Z)_18:3(9Z,12Z,15Z)) [chloroplastMembrane] + 0.478157 prot_G00734 [chloroplast] -> Coenzyme A [chloroplast] + [GL0301] TG(18:2(9Z,12Z)_18:2(9Z,12Z)_18:3(9Z,12Z,15Z)) [plastoglobuli]
   Genes: ATTanz_1_3G35830

278. phytyl ester synthase (PES_pg151_EXP_1), EC 2.3.1.-
   [FA0705] CoA 18:3(9Z,12Z,15Z) [Linolenoyl-CoA] [chloroplastMembrane] + [GL0201] DG(18:2(9Z,12Z)_18:3(9Z,12Z,15Z)) [chloroplastMembrane] + 0.459245 prot_G00085 [chloroplast] -> Coenzyme A [chloroplast] + [GL0301] TG(18:2(9Z,12Z)_18:3(9Z,12Z,15Z)_18:3(9Z,12Z,15Z)) [plastoglobuli]
   Genes: ATTanz_1_1G50630

279. phytyl ester synthase (PES_pg151_EXP_2), EC 2.3.1.-
   [FA0705] CoA 18:3(9Z,12Z,15Z) [Linolenoyl-CoA] [chloroplastMembrane] + [GL0201] DG(18:2(9Z,12Z)_18:3(9Z,12Z,15Z)) [chloroplastMembrane] + 0.478157 prot_G00734 [chloroplast] -> Coenzyme A [chloroplast] + [GL0301] TG(18:2(9Z,12Z)_18:3(9Z,12Z,15Z)_18:3(9Z,12Z,15Z)) [plastoglobuli]
   Genes: ATTanz_1_3G35830

280. phytyl ester synthase (PES_pg18_EXP_1), EC 2.3.1.-
   [FA0706] 16:0-acp [Hexadecanoyl-[acyl-carrier-protein]] [chloroplast] + [GL0201] DG(18:2(9Z,12Z)_18:3(9Z,12Z,15Z)) [chloroplastMembrane] + 0.459245 prot_G00085 [chloroplast] -> holo-[acyl-carrier-protein] [chloroplast] + [GL0301] TG(16:0_18:2(9Z,12Z)_18:3(9Z,12Z,15Z)) [plastoglobuli]
   Genes: ATTanz_1_1G50630

281. phytyl ester synthase (PES_pg18_EXP_2), EC 2.3.1.-
   [FA0706] 16:0-acp [Hexadecanoyl-[acyl-carrier-protein]] [chloroplast] + [GL0201] DG(18:2(9Z,12Z)_18:3(9Z,12Z,15Z)) [chloroplastMembrane] + 0.478157 prot_G00734 [chloroplast] -> holo-[acyl-carrier-protein] [chloroplast] + [GL0301] TG(16:0_18:2(9Z,12Z)_18:3(9Z,12Z,15Z)) [plastoglobuli]
   Genes: ATTanz_1_3G35830

282. phytyl ester synthase (PES_pg37_EXP_1), EC 2.3.1.-
   [FA0705] CoA 16:1(7Z) [cis-hexadec-7-enoyl-CoA] [chloroplastMembrane] + [GL0201] DG(18:2(9Z,12Z)_18:3(9Z,12Z,15Z)) [chloroplastMembrane] + 0.459245 prot_G00085 [chloroplast] -> Coenzyme A [chloroplast] + [GL0301] TG(16:1(7Z)_18:2(9Z,12Z)_18:3(9Z,12Z,15Z)) [plastoglobuli]
   Genes: ATTanz_1_1G50630

283. phytyl ester synthase (PES_pg37_EXP_2), EC 2.3.1.-
   [FA0705] CoA 16:1(7Z) [cis-hexadec-7-enoyl-CoA] [chloroplastMembrane] + [GL0201] DG(18:2(9Z,12Z)_18:3(9Z,12Z,15Z)) [chloroplastMembrane] + 0.478157 prot_G00734 [chloroplast] -> Coenzyme A [chloroplast] + [GL0301] TG(16:1(7Z)_18:2(9Z,12Z)_18:3(9Z,12Z,15Z)) [plastoglobuli]
   Genes: ATTanz_1_3G35830

284. phytyl ester synthase (PES_pg56_EXP_1), EC 2.3.1.-
   [FA0705] CoA 16:2(7Z,10Z) [(7Z,10Z)-Hexadecadienoyl-CoA] [chloroplastMembrane] + [GL0201] DG(18:2(9Z,12Z)_18:3(9Z,12Z,15Z)) [chloroplastMembrane] + 0.459245 prot_G00085 [chloroplast] -> Coenzyme A [chloroplast] + [GL0301] TG(16:2(7Z,10Z)_18:2(9Z,12Z)_18:3(9Z,12Z,15Z)) [plastoglobuli]
   Genes: ATTanz_1_1G50630

285. phytyl ester synthase (PES_pg56_EXP_2), EC 2.3.1.-
   [FA0705] CoA 16:2(7Z,10Z) [(7Z,10Z)-Hexadecadienoyl-CoA] [chloroplastMembrane] + [GL0201] DG(18:2(9Z,12Z)_18:3(9Z,12Z,15Z)) [chloroplastMembrane] + 0.478157 prot_G00734 [chloroplast] -> Coenzyme A [chloroplast] + [GL0301] TG(16:2(7Z,10Z)_18:2(9Z,12Z)_18:3(9Z,12Z,15Z)) [plastoglobuli]
   Genes: ATTanz_1_3G35830

286. phytyl ester synthase (PES_pg75_EXP_1), EC 2.3.1.-
   [FA0705] CoA 16:3(7Z,10Z,13Z) [(7Z,10Z,13Z)-Hexadecatrienoyl-CoA] [chloroplastMembrane] + [GL0201] DG(18:2(9Z,12Z)_18:3(9Z,12Z,15Z)) [chloroplastMembrane] + 0.459245 prot_G00085 [chloroplast] -> Coenzyme A [chloroplast] + [GL0301] TG(16:3(7Z,10Z,13Z)_18:2(9Z,12Z)_18:3(9Z,12Z,15Z)) [plastoglobuli]
   Genes: ATTanz_1_1G50630

287. phytyl ester synthase (PES_pg75_EXP_2), EC 2.3.1.-
   [FA0705] CoA 16:3(7Z,10Z,13Z) [(7Z,10Z,13Z)-Hexadecatrienoyl-CoA] [chloroplastMembrane] + [GL0201] DG(18:2(9Z,12Z)_18:3(9Z,12Z,15Z)) [chloroplastMembrane] + 0.478157 prot_G00734 [chloroplast] -> Coenzyme A [chloroplast] + [GL0301] TG(16:3(7Z,10Z,13Z)_18:2(9Z,12Z)_18:3(9Z,12Z,15Z)) [plastoglobuli]
   Genes: ATTanz_1_3G35830

288. phytyl ester synthase (PES_pg94_EXP_1), EC 2.3.1.-
   [FA0706] 18:0-acp [Stearoyl-(acyl-carrier-protein)] [chloroplast] + [GL0201] DG(18:2(9Z,12Z)_18:3(9Z,12Z,15Z)) [chloroplastMembrane] + 0.459245 prot_G00085 [chloroplast] -> holo-[acyl-carrier-protein] [chloroplast] + [GL0301] TG(18:2(9Z,12Z)/18:3(9Z,12Z,15Z)/18:0) [plastoglobuli]
   Genes: ATTanz_1_1G50630

289. phytyl ester synthase (PES_pg94_EXP_2), EC 2.3.1.-
   [FA0706] 18:0-acp [Stearoyl-(acyl-carrier-protein)] [chloroplast] + [GL0201] DG(18:2(9Z,12Z)_18:3(9Z,12Z,15Z)) [chloroplastMembrane] + 0.478157 prot_G00734 [chloroplast] -> holo-[acyl-carrier-protein] [chloroplast] + [GL0301] TG(18:2(9Z,12Z)/18:3(9Z,12Z,15Z)/18:0) [plastoglobuli]
   Genes: ATTanz_1_3G35830

290. galactolipid galactosyltransferase (SFR_h53), EC 2.4.1.184
   [GL0501] MGDG(18:2(9Z,12Z)_18:3(9Z,12Z,15Z)) [chloroplastMembrane] + [GL0501] MGDG(16:0/18:3(9Z,12Z,15Z)), eukaryotic [chloroplastMembrane] + 0.447034 prot_standard [chloroplast] -> [GL0501] DGDG(18:2(9Z,12Z)_18:3(9Z,12Z,15Z)) [chloroplastMembrane] + [GL0201] DG(16:0/18:3(9Z,12Z,15Z)), eukaryotic [chloroplastMembrane]
   KEGG R04472; MetaNetX MNXR148753

291. phytyl ester synthase (PES_pg104_EXP_1), EC 2.3.1.-
   [FA0706] 18:1(9Z)-acp [Oleoyl-(acyl-carrier-protein)] [chloroplast] + [GL0201] DG(16:0/18:3(9Z,12Z,15Z)), eukaryotic [chloroplastMembrane] + 0.459245 prot_G00085 [chloroplast] -> holo-[acyl-carrier-protein] [chloroplast] + [GL0301] TG(16:0_18:1(9Z)_18:3(9Z,12Z,15Z)) [plastoglobuli]
   Genes: ATTanz_1_1G50630

292. phytyl ester synthase (PES_pg104_EXP_2), EC 2.3.1.-
   [FA0706] 18:1(9Z)-acp [Oleoyl-(acyl-carrier-protein)] [chloroplast] + [GL0201] DG(16:0/18:3(9Z,12Z,15Z)), eukaryotic [chloroplastMembrane] + 0.478157 prot_G00734 [chloroplast] -> holo-[acyl-carrier-protein] [chloroplast] + [GL0301] TG(16:0_18:1(9Z)_18:3(9Z,12Z,15Z)) [plastoglobuli]
   Genes: ATTanz_1_3G35830

293. phytyl ester synthase (PES_pg123_EXP_1), EC 2.3.1.-
   [FA0705] CoA 18:2(9Z,12Z) [Linoleoyl-CoA] [chloroplastMembrane] + [GL0201] DG(16:0/18:3(9Z,12Z,15Z)), eukaryotic [chloroplastMembrane] + 0.459245 prot_G00085 [chloroplast] -> Coenzyme A [chloroplast] + [GL0301] TG(16:0_18:2(9Z,12Z)_18:3(9Z,12Z,15Z)) [plastoglobuli]
   Genes: ATTanz_1_1G50630

294. phytyl ester synthase (PES_pg123_EXP_2), EC 2.3.1.-
   [FA0705] CoA 18:2(9Z,12Z) [Linoleoyl-CoA] [chloroplastMembrane] + [GL0201] DG(16:0/18:3(9Z,12Z,15Z)), eukaryotic [chloroplastMembrane] + 0.478157 prot_G00734 [chloroplast] -> Coenzyme A [chloroplast] + [GL0301] TG(16:0_18:2(9Z,12Z)_18:3(9Z,12Z,15Z)) [plastoglobuli]
   Genes: ATTanz_1_3G35830

295. phytyl ester synthase (PES_pg142_EXP_1), EC 2.3.1.-
   [FA0705] CoA 18:3(9Z,12Z,15Z) [Linolenoyl-CoA] [chloroplastMembrane] + [GL0201] DG(16:0/18:3(9Z,12Z,15Z)), eukaryotic [chloroplastMembrane] + 0.459245 prot_G00085 [chloroplast] -> Coenzyme A [chloroplast] + [GL0301] TG(16:0_18:3(9Z,12Z,15Z)_18:3(9Z,12Z,15Z)) [plastoglobuli]
   Genes: ATTanz_1_1G50630

296. phytyl ester synthase (PES_pg142_EXP_2), EC 2.3.1.-
   [FA0705] CoA 18:3(9Z,12Z,15Z) [Linolenoyl-CoA] [chloroplastMembrane] + [GL0201] DG(16:0/18:3(9Z,12Z,15Z)), eukaryotic [chloroplastMembrane] + 0.478157 prot_G00734 [chloroplast] -> Coenzyme A [chloroplast] + [GL0301] TG(16:0_18:3(9Z,12Z,15Z)_18:3(9Z,12Z,15Z)) [plastoglobuli]
   Genes: ATTanz_1_3G35830

297. phytyl ester synthase (PES_pg28_EXP_1), EC 2.3.1.-
   [FA0705] CoA 16:1(7Z) [cis-hexadec-7-enoyl-CoA] [chloroplastMembrane] + [GL0201] DG(16:0/18:3(9Z,12Z,15Z)), eukaryotic [chloroplastMembrane] + 0.459245 prot_G00085 [chloroplast] -> Coenzyme A [chloroplast] + [GL0301] TG(16:0_16:1(7Z)_18:3(9Z,12Z,15Z)) [plastoglobuli]
   Genes: ATTanz_1_1G50630

298. phytyl ester synthase (PES_pg28_EXP_2), EC 2.3.1.-
   [FA0705] CoA 16:1(7Z) [cis-hexadec-7-enoyl-CoA] [chloroplastMembrane] + [GL0201] DG(16:0/18:3(9Z,12Z,15Z)), eukaryotic [chloroplastMembrane] + 0.478157 prot_G00734 [chloroplast] -> Coenzyme A [chloroplast] + [GL0301] TG(16:0_16:1(7Z)_18:3(9Z,12Z,15Z)) [plastoglobuli]
   Genes: ATTanz_1_3G35830

299. phytyl ester synthase (PES_pg47_EXP_1), EC 2.3.1.-
   [FA0705] CoA 16:2(7Z,10Z) [(7Z,10Z)-Hexadecadienoyl-CoA] [chloroplastMembrane] + [GL0201] DG(16:0/18:3(9Z,12Z,15Z)), eukaryotic [chloroplastMembrane] + 0.459245 prot_G00085 [chloroplast] -> Coenzyme A [chloroplast] + [GL0301] TG(16:0_16:2(7Z,10Z)_18:3(9Z,12Z,15Z)) [plastoglobuli]
   Genes: ATTanz_1_1G50630

300. phytyl ester synthase (PES_pg47_EXP_2), EC 2.3.1.-
   [FA0705] CoA 16:2(7Z,10Z) [(7Z,10Z)-Hexadecadienoyl-CoA] [chloroplastMembrane] + [GL0201] DG(16:0/18:3(9Z,12Z,15Z)), eukaryotic [chloroplastMembrane] + 0.478157 prot_G00734 [chloroplast] -> Coenzyme A [chloroplast] + [GL0301] TG(16:0_16:2(7Z,10Z)_18:3(9Z,12Z,15Z)) [plastoglobuli]
   Genes: ATTanz_1_3G35830

301. phytyl ester synthase (PES_pg66_EXP_1), EC 2.3.1.-
   [FA0705] CoA 16:3(7Z,10Z,13Z) [(7Z,10Z,13Z)-Hexadecatrienoyl-CoA] [chloroplastMembrane] + [GL0201] DG(16:0/18:3(9Z,12Z,15Z)), eukaryotic [chloroplastMembrane] + 0.459245 prot_G00085 [chloroplast] -> Coenzyme A [chloroplast] + [GL0301] TG(16:0_16:3(7Z,10Z,13Z)_18:3(9Z,12Z,15Z)) [plastoglobuli]
   Genes: ATTanz_1_1G50630

302. phytyl ester synthase (PES_pg66_EXP_2), EC 2.3.1.-
   [FA0705] CoA 16:3(7Z,10Z,13Z) [(7Z,10Z,13Z)-Hexadecatrienoyl-CoA] [chloroplastMembrane] + [GL0201] DG(16:0/18:3(9Z,12Z,15Z)), eukaryotic [chloroplastMembrane] + 0.478157 prot_G00734 [chloroplast] -> Coenzyme A [chloroplast] + [GL0301] TG(16:0_16:3(7Z,10Z,13Z)_18:3(9Z,12Z,15Z)) [plastoglobuli]
   Genes: ATTanz_1_3G35830

303. phytyl ester synthase (PES_pg85_EXP_1), EC 2.3.1.-
   [FA0706] 18:0-acp [Stearoyl-(acyl-carrier-protein)] [chloroplast] + [GL0201] DG(16:0/18:3(9Z,12Z,15Z)), eukaryotic [chloroplastMembrane] + 0.459245 prot_G00085 [chloroplast] -> holo-[acyl-carrier-protein] [chloroplast] + [GL0301] TG(16:0/18:3(9Z,12Z,15Z)/18:0) [plastoglobuli]
   Genes: ATTanz_1_1G50630

304. phytyl ester synthase (PES_pg85_EXP_2), EC 2.3.1.-
   [FA0706] 18:0-acp [Stearoyl-(acyl-carrier-protein)] [chloroplast] + [GL0201] DG(16:0/18:3(9Z,12Z,15Z)), eukaryotic [chloroplastMembrane] + 0.478157 prot_G00734 [chloroplast] -> holo-[acyl-carrier-protein] [chloroplast] + [GL0301] TG(16:0/18:3(9Z,12Z,15Z)/18:0) [plastoglobuli]
   Genes: ATTanz_1_3G35830

305. phytyl ester synthase (PES_pg9_EXP_1), EC 2.3.1.-
   [FA0706] 16:0-acp [Hexadecanoyl-[acyl-carrier-protein]] [chloroplast] + [GL0201] DG(16:0/18:3(9Z,12Z,15Z)), eukaryotic [chloroplastMembrane] + 0.459245 prot_G00085 [chloroplast] -> holo-[acyl-carrier-protein] [chloroplast] + [GL0301] TG(16:0_16:0_18:3(9Z,12Z,15Z)) [plastoglobuli]
   Genes: ATTanz_1_1G50630

306. phytyl ester synthase (PES_pg9_EXP_2), EC 2.3.1.-
   [FA0706] 16:0-acp [Hexadecanoyl-[acyl-carrier-protein]] [chloroplast] + [GL0201] DG(16:0/18:3(9Z,12Z,15Z)), eukaryotic [chloroplastMembrane] + 0.478157 prot_G00734 [chloroplast] -> holo-[acyl-carrier-protein] [chloroplast] + [GL0301] TG(16:0_16:0_18:3(9Z,12Z,15Z)) [plastoglobuli]
   Genes: ATTanz_1_3G35830